Reactions with no subsystem in Yersinia pseudotuberculosis serotype I (strain IP32953)
Subsystem of Path2Models BMID000000141661, a genome-scale metabolic model of Yersinia pseudotuberculosis serotype I (strain IP32953). It holds 22 reactions and 51 genes.

1. succinate:acceptor oxidoreductase, EC 1.3.99.1
   AH2 + fumarate(2-) <=> succinate(2-) + an oxidized electron acceptor  (intracellular)
   Genes: YPTB0410 or YPTB0411 or YPTB0412 or YPTB0413 or YPTB1143 or YPTB1144 or YPTB1145 or YPTB1146

2. R02508, EC 2.5.1.48
   H(+) + succinate(2-) + cystathionine <=> L-cysteine zwitterion + O-succinyl-L-homoserinate(1-)  (intracellular)
   Genes: YPTB0105

3. O3-acetyl-L-serine:thiosulfate 2-amino-2-carboxyethyltransferase (reducing, L-cysteine-forming), EC 2.5.1.47, 2.5.1.49, 4.2.99.8
   H(+) + thioredoxin + trioxidosulfanidosulfate(1-) + O-acetyl-L-serine zwitterion <=> thioredoxin disulfide + acetate + L-cysteine zwitterion + HSO(3)(-)  (intracellular)
   Genes: YPTB0969 or YPTB2714 or YPTB2731

4. citrate oxaloacetate-lyase (forming acetate from the pro-S carboxymethyl group of citrate), EC 4.1.3.6
   citrate <=> acetate + oxaloacetate  (intracellular)
   Genes: YPTB1926 or YPTB1142

5. methanol:hydrogen-peroxide oxidoreductase, EC 1.11.1.21, 1.11.1.6, 1.11.1.7
   2 H2O + formaldehyde <=> methanol + hydrogen peroxide  (intracellular)
   Genes: YPTB1246 or YPTB0811

6. R07462, EC 2.7.7.73
   C15814 <=> C15815  (intracellular)
   Genes: YPTB0288

7. R07465
   2-iminoacetate + C15815 + L-tyrosine zwitterion <=> 4-methyl-5-(2-phosphonatooxyethyl)thiazole(2-)  (intracellular)
   Genes: YPTB0286

8. R07464
   4-methyl-5-(2-phosphonatooxyethyl)thiazole(2-) <=> C15815 + 1-deoxy-D-xylulose 5-phosphate(2-) + L-tyrosine zwitterion  (intracellular)
   Genes: YPTB0286 or YPTB0285

9. Cystathionine L-homocysteine-lyase (deaminating), EC 4.4.1.8
   H2O + cystathionine <=> homocysteine zwitterion + NH4(+) + pyruvate  (intracellular)
   Genes: YPTB0335 or YPTB2200 or YPTB2726 or YPTB3384

10. 2-Acetolactate pyruvate-lyase (carboxylating), EC 2.2.1.6
   pyruvate + 2-Hydroxyethyl-ThPP <=> H(+) + 2-acetyllactate + Thiamine diphosphate  (intracellular)
   Genes: YPTB0134 or YPTB0135 or YPTB0675 or YPTB0676 or YPTB2216 or YPTB2217

11. pyruvate:NAD+ 2-oxidoreductase (CoA-acetylating), EC 1.2.1.-, 1.2.1.51, 1.2.4.1, 1.8.1.4, 2.3.1.12
   CoA + pyruvate + NAD(+) <=> NADH(2-) + CO(2) + acetyl-CoA(4-)  (intracellular)
   Genes: YPTB0118 or YPTB0713 or YPTB0714 or YPTB0715 or YPTB1408

12. Acetyl-CoA:carbon-dioxide ligase (ADP-forming), EC 6.4.1.2
   acetyl-CoA(4-) + Carboxybiotin-carboxyl-carrier protein <=> malonyl-CoA(5-) + Holo-[carboxylase]  (intracellular)
   Genes: YPTB2616 or YPTB2987 or YPTB3571 or YPTB3572

13. biotin-carboxyl-carrier-protein:carbon-dioxide ligase (ADP-forming), EC 6.3.4.14
   ATP + bicarbonate + Holo-[carboxylase] <=> Carboxybiotin-carboxyl-carrier protein + ADP + phosphate  (intracellular)
   Genes: YPTB3572 or YPTB2616 or YPTB2987 or YPTB3571

14. 2-Oxoglutarate dehydrogenase complex, EC 1.2.1.52, 1.2.4.2, 1.8.1.4, 2.3.1.61
   CoA + 2-oxoglutarate + NAD(+) <=> NADH(2-) + CO(2) + succinyl-CoA(5-)  (intracellular)
   Genes: YPTB0118 or YPTB0715 or YPTB1147 or YPTB1148

15. 2-oxoglutarate:[dihydrolipoyllysine-residue succinyltransferase]-lipoyllysine 2-oxidoreductase (decarboxylating, acceptor-succinylating), EC 1.2.4.2
   2 H(+) + 2-oxoglutarate + Enzyme N6-(lipoyl)lysine <=> CO(2) + [Dihydrolipoyllysine-residue succinyltransferase] S-succinyldihydrolipoyllysine  (intracellular)
   Genes: YPTB0118 or YPTB0715 or YPTB1147 or YPTB1148

16. R09094
   H(+) + formate <=> CO(2) + H2  (intracellular)
   Genes: YPTB0398 or YPTB3927 or YPTB3928 or YPTB3929

17. RXN-13158.c, EC 1.1.1.85
   NAD(+) + (2R,3S)-3-isopropylmalate(2-) <=> NADH(2-) + CO(2) + 4-methyl-2-oxopentanoate  (intracellular)
   Genes: YPTB0671

18. 2-Propyn-1-al:NAD+ oxidoreductase, EC 1.2.1.3
   H2O + prop-2-ynal + NAD(+) <=> 2 H(+) + NADH(2-) + propynoate  (intracellular)
   Genes: YPTB2197

19. L-Histidinol:NAD+ oxidoreductase, EC 1.1.1.23
   3 H(+) + 2 NADH(2-) + L-histidine zwitterion <=> L-histidinol(1+) + H2O + 2 NAD(+)  (intracellular)
   Genes: YPTB1561

20. citrate hydroxymutase, EC 4.2.1.3
   isocitrate(3-) <=> citrate  (intracellular)
   Genes: YPTB0716 or YPTB2143

21. 3-isopropylmalate dehydratase, EC 4.2.1.33
   (2S)-2-isopropylmalate(2-) <=> (2R,3S)-3-isopropylmalate(2-)  (intracellular)
   Genes: YPTB0670 or YPTB0669

22. BIOMASS_REACTION
   glycine + L-tyrosine zwitterion + L-aspartate(1-) + L-lysinium(1+) + L-threonine zwitterion + L-isoleucine zwitterion + L-leucine zwitterion + L-valine zwitterion + L-argininium(1+) + L-asparagine zwitterion + glutamate(1-) + L-glutamine zwitterion + L-proline + L-histidine zwitterion + L-alanine zwitterion + L-serine + L-cysteine zwitterion + L-methionine zwitterion + L-phenylalanine + L-tryptophan zwitterion + AMP + GMP(3-) + CMP + UMP(2-) + dAMP + dGMP(2-) + dCMP(2-) + dTMP + glycogen + ATP => ADP + phosphate + biomass  (biomass)